# Microbial metabolism in diverse environments - Chlorocebus sabaeus (green monkey)
KEGG pathway csab01120
Organism: Chlorocebus sabaeus (green monkey) (Eukaryotes > Animals > Mammals > Primates)
Projected from a reference pathway through KEGG orthologs, so not all of it need apply to this organism.
Class: Pathway map

[Pentose phosphate pathway (Pentose phosphate cycle) (module M00004, complete in this genome)]
1. beta-D-Glucose 6-phosphate <=> D-Glucono-1,5-lactone 6-phosphate. beta-D-Glucose 6-phosphate + NADP+ <=> D-Glucono-1,5-lactone 6-phosphate + NADPH + H+ (R02736, EC 1.1.1.363, 1.1.1.49). Catalysed by glucose-6-phosphate 1-dehydrogenase: G6PD (103232833). Alternatively: beta-D-Glucose 6-phosphate + NAD+ <=> D-Glucono-1,5-lactone 6-phosphate + NADH + H+ (R10907, EC 1.1.1.363). Catalysed by glucose-6-phosphate 1-dehydrogenase: G6PD.
2. D-Glucono-1,5-lactone 6-phosphate <=> 6-Phospho-D-gluconate. D-Glucono-1,5-lactone 6-phosphate + H2O <=> 6-Phospho-D-gluconate (R02035, EC 3.1.1.31). Catalysed by 6-phosphogluconolactonase: PGLS (103234145).
3. 6-Phospho-D-gluconate <=> D-Ribulose 5-phosphate. 6-Phospho-D-gluconate + NADP+ <=> D-Ribulose 5-phosphate + CO2 + NADPH + H+ (R01528, EC 1.1.1.44). Catalysed by 6-phosphogluconate dehydrogenase: PGD (103225982). Alternatively: 6-Phospho-D-gluconate + NAD+ <=> D-Ribulose 5-phosphate + CO2 + NADH + H+ (R10221, EC 1.1.1.343). Catalysed by 6-phosphogluconate dehydrogenase: PGD.
4. D-Ribulose 5-phosphate <=> D-Xylulose 5-phosphate (R01529, EC 5.1.3.1). Catalysed by ribulose-phosphate 3-epimerase: RPE (103217756).
5. From the product of step 3: D-Ribulose 5-phosphate <=> D-Ribose 5-phosphate. D-Ribose 5-phosphate <=> D-Ribulose 5-phosphate (R01056, EC 5.3.1.6). Catalysed by ribose 5-phosphate isomerase A: RPIA (103241348).
6. D-Ribose 5-phosphate + D-Xylulose 5-phosphate <=> Sedoheptulose 7-phosphate + D-Glyceraldehyde 3-phosphate. Sedoheptulose 7-phosphate + D-Glyceraldehyde 3-phosphate <=> D-Ribose 5-phosphate + D-Xylulose 5-phosphate (R01641, EC 2.2.1.1). Catalysed by transketolase: TKT (103227756), TKTL1 (103232818), TKTL2 (103236470).
7. Sedoheptulose 7-phosphate + D-Glyceraldehyde 3-phosphate <=> D-Erythrose 4-phosphate + D-Fructose 6-phosphate (R08575, EC 2.2.1.2). Catalysed by transaldolase: TALDO1 (103233096).
8. D-Erythrose 4-phosphate + D-Xylulose 5-phosphate <=> D-Fructose 6-phosphate + D-Glyceraldehyde 3-phosphate. D-Fructose 6-phosphate + D-Glyceraldehyde 3-phosphate <=> D-Erythrose 4-phosphate + D-Xylulose 5-phosphate (R01067, EC 2.2.1.1). Catalysed by transketolase: TKT, TKTL1, TKTL2.
9. D-Fructose 6-phosphate <=> alpha-D-Glucose 6-phosphate. alpha-D-Glucose 6-phosphate <=> D-Fructose 6-phosphate (R13199, EC 5.3.1.9). Catalysed by glucose-6-phosphate isomerase: GPI (103234470).
10. alpha-D-Glucose 6-phosphate <=> beta-D-Glucose 6-phosphate (R02739, EC 5.3.1.9). Catalysed by glucose-6-phosphate isomerase: GPI.

[Reductive pentose phosphate cycle (Calvin cycle) (module M00165, partly present)]
1. CO2 + D-Ribulose 1,5-bisphosphate <=> 3-Phospho-D-glycerate. Reaction R00024. No gene is listed for this step.
2. 3-Phospho-D-glycerate <=> 3-Phospho-D-glyceroyl phosphate. ATP + 3-Phospho-D-glycerate <=> ADP + 3-Phospho-D-glyceroyl phosphate (R01512, EC 2.7.2.3). Catalysed by phosphoglycerate kinase: PGK2 (103221389), PGK1 (103232238).
3. 3-Phospho-D-glyceroyl phosphate <=> D-Glyceraldehyde 3-phosphate. D-Glyceraldehyde 3-phosphate + Orthophosphate + NAD+ <=> 3-Phospho-D-glyceroyl phosphate + NADH + H+ (R01061, EC 1.2.1.12). Catalysed by glyceraldehyde 3-phosphate dehydrogenase (phosphorylating): GAPDH (103218453).
4. D-Glyceraldehyde 3-phosphate <=> Glycerone phosphate (R01015, EC 5.3.1.1). Catalysed by triosephosphate isomerase (TIM): TPI1 (103218483), 103232529, 103248111.
5. D-Glyceraldehyde 3-phosphate + Glycerone phosphate <=> D-Fructose 1,6-bisphosphate. D-Fructose 1,6-bisphosphate <=> Glycerone phosphate + D-Glyceraldehyde 3-phosphate (R01068, EC 4.1.2.13). Catalysed by fructose-bisphosphate aldolase, class I: ALDOB (103219114), ALDOA (103230584), ALDOC (103242625).
6. D-Fructose 1,6-bisphosphate <=> D-Fructose 6-phosphate. D-Fructose 1,6-bisphosphate + H2O <=> D-Fructose 6-phosphate + Orthophosphate (R00762, EC 3.1.3.11). Catalysed by fructose-1,6-bisphosphatase I: FBP1 (103219839), FBP2 (103219840).
7. D-Fructose 6-phosphate + D-Glyceraldehyde 3-phosphate <=> D-Erythrose 4-phosphate + D-Xylulose 5-phosphate. Reaction R01067 (TKT, TKTL1, TKTL2), as in step 8 of module M00004.
8. D-Erythrose 4-phosphate + Glycerone phosphate <=> Sedoheptulose 1,7-bisphosphate. Sedoheptulose 1,7-bisphosphate <=> Glycerone phosphate + D-Erythrose 4-phosphate (R01829, EC 4.1.2.13). Catalysed by fructose-bisphosphate aldolase, class I: ALDOB, ALDOA, ALDOC.
9. From the product of step 7: D-Erythrose 4-phosphate + D-Fructose 6-phosphate <=> Sedoheptulose 7-phosphate + D-Glyceraldehyde 3-phosphate. Reaction R08575 (TALDO1), as in step 7 of module M00004.
10. From the product of step 8: Sedoheptulose 1,7-bisphosphate <=> Sedoheptulose 7-phosphate. Reaction R01845. No gene is listed for this step.
11. Sedoheptulose 7-phosphate + D-Glyceraldehyde 3-phosphate <=> D-Ribose 5-phosphate + D-Xylulose 5-phosphate. Reaction R01641 (TKT, TKTL1, TKTL2), as in step 6 of module M00004.
12. D-Ribose 5-phosphate <=> D-Ribulose 5-phosphate. Reaction R01056 (RPIA), as in step 5 of module M00004.
13. From the product of step 11: D-Xylulose 5-phosphate <=> D-Ribulose 5-phosphate. Reaction R01529 (RPE), as in step 4 of module M00004.
14. D-Ribulose 5-phosphate <=> D-Ribulose 1,5-bisphosphate. Reaction R01523. No gene is listed for this step.

[Further reactions]
Acetyl-CoA <=> Malonyl-CoA. ATP + Acetyl-CoA + HCO3- <=> ADP + Orthophosphate + Malonyl-CoA (R00742, EC 6.4.1.2). Catalysed by acetyl-CoA carboxylase / biotin carboxylase 2: ACACB (103239081); acetyl-CoA carboxylase / biotin carboxylase 1: ACACA (103242788).
3-Hydroxypropionyl-CoA <=> Propenoyl-CoA. 3-Hydroxypropionyl-CoA <=> Propenoyl-CoA + H2O (R03045, EC 4.2.1.17). Catalysed by enoyl-CoA hydratase: ECHS1 (103245970); enoyl-CoA hydratase / 3-hydroxyacyl-CoA dehydrogenase / 3,2-trans-enoyl-CoA isomerase: EHHADH (103221115); enoyl-CoA hydratase / long-chain 3-hydroxyacyl-CoA dehydrogenase: HADHA (103220642).
Propanoyl-CoA <=> (S)-Methylmalonyl-CoA. ATP + Propanoyl-CoA + HCO3- <=> ADP + Orthophosphate + (S)-Methylmalonyl-CoA (R01859, EC 6.4.1.3). Catalysed by propionyl-CoA carboxylase alpha subunit: PCCA (103214726); propionyl-CoA carboxylase beta subunit: PCCB (103241626).
(S)-Methylmalonyl-CoA <=> (R)-Methylmalonyl-CoA. (R)-Methylmalonyl-CoA <=> (S)-Methylmalonyl-CoA (R02765, EC 5.1.99.1). Catalysed by methylmalonyl-CoA/ethylmalonyl-CoA epimerase: MCEE (103220075).
(R)-Methylmalonyl-CoA <=> Succinyl-CoA (R00833, EC 5.4.99.2). Catalysed by methylmalonyl-CoA mutase: MMUT (103221391).
Succinate <=> Fumarate. Quinone + Succinate <=> Hydroquinone + Fumarate (R02164, EC 1.3.5.1). Catalysed by succinate dehydrogenase (ubiquinone) flavoprotein subunit: SDHA (103215231), 103215235; succinate dehydrogenase (ubiquinone) iron-sulfur subunit: SDHB (103225507); succinate dehydrogenase (ubiquinone) cytochrome b560 subunit: 103216985, SDHC (103223678), 103225005; succinate dehydrogenase (ubiquinone) membrane anchor subunit: 103240581, SDHD (103248461).
Fumarate <=> (S)-Malate. (S)-Malate <=> Fumarate + H2O (R01082, EC 4.2.1.2). Catalysed by fumarate hydratase, class II: FH (103230849).
Crotonoyl-CoA <=> (S)-3-Hydroxybutanoyl-CoA. (S)-3-Hydroxybutanoyl-CoA <=> Crotonoyl-CoA + H2O (R03026, EC 4.2.1.17). Catalysed by enoyl-CoA hydratase: ECHS1; enoyl-CoA hydratase / 3-hydroxyacyl-CoA dehydrogenase / 3,2-trans-enoyl-CoA isomerase: EHHADH; enoyl-CoA hydratase / long-chain 3-hydroxyacyl-CoA dehydrogenase: HADHA.
(S)-3-Hydroxybutanoyl-CoA <=> Acetoacetyl-CoA. (S)-3-Hydroxybutanoyl-CoA + NAD+ <=> Acetoacetyl-CoA + NADH + H+ (R01975, EC 1.1.1.35). Catalysed by 3-hydroxyacyl-CoA dehydrogenase: HADH (103236085); enoyl-CoA hydratase / 3-hydroxyacyl-CoA dehydrogenase / 3,2-trans-enoyl-CoA isomerase: EHHADH.
Acetoacetyl-CoA <=> Acetyl-CoA. 2 Acetyl-CoA <=> CoA + Acetoacetyl-CoA (R00238, EC 2.3.1.9). Catalysed by acetyl-CoA C-acetyltransferase: ACAT2 (103240824), ACAT1 (103248398).
Pyruvate <=> Oxaloacetate. ATP + Pyruvate + HCO3- <=> ADP + Orthophosphate + Oxaloacetate (R00344, EC 6.4.1.1). Catalysed by pyruvate carboxylase: PC (103219837).
Oxaloacetate <=> (S)-Malate. (S)-Malate + NAD+ <=> Oxaloacetate + NADH + H+ (R00342, EC 1.1.1.37). Catalysed by malate dehydrogenase: MDH1 (103220175); malate dehydrogenase: MDH2 (103246656).
2-Oxoglutarate <=> Isocitrate. Isocitrate + NADP+ <=> 2-Oxoglutarate + CO2 + NADPH + H+ (R00267, EC 1.1.1.42). Catalysed by isocitrate dehydrogenase: IDH1 (103217738), IDH2 (103231165).
Isocitrate <=> cis-Aconitate. Isocitrate <=> cis-Aconitate + H2O (R01900, EC 4.2.1.3). Catalysed by aconitate hydratase: ACO1 (103219310), ACO2 (103223383).
cis-Aconitate <=> Citrate. Citrate <=> cis-Aconitate + H2O (R01325, EC 4.2.1.3). Catalysed by aconitate hydratase: ACO1, ACO2.
Citrate <=> Acetyl-CoA. ATP + Citrate + CoA <=> ADP + Orthophosphate + Acetyl-CoA + Oxaloacetate (R00352, EC 2.3.3.8). Catalysed by ATP citrate (pro-S)-lyase: ACLY (103243859).
(2S)-Ethylmalonyl-CoA <=> (2R)-Ethylmalonyl-CoA (R09979, EC 5.1.99.1). Catalysed by methylmalonyl-CoA/ethylmalonyl-CoA epimerase: MCEE.
Oxaloacetate + Acetyl-CoA <=> Citrate. Citrate + CoA <=> Acetyl-CoA + H2O + Oxaloacetate (R00351, EC 2.3.3.1). Catalysed by citrate synthase: CS (103238519).
Isocitrate <=> Oxalosuccinate. Isocitrate + NADP+ <=> Oxalosuccinate + NADPH + H+ (R01899, EC 1.1.1.42). Catalysed by isocitrate dehydrogenase: IDH1, IDH2.
Oxalosuccinate <=> 2-Oxoglutarate. Oxalosuccinate <=> 2-Oxoglutarate + CO2 (R00268, EC 1.1.1.42). Catalysed by isocitrate dehydrogenase: IDH1, IDH2.
2-Oxoglutarate <=> L-Glutamate. L-Glutamate + NADP+ + H2O <=> 2-Oxoglutarate + Ammonia + NADPH + H+ (R00248, EC 1.4.1.3). Catalysed by glutamate dehydrogenase (NAD(P)+): 103215856, GLUD1 (103215860).
Glutaryl-CoA <=> Crotonoyl-CoA. Glutaryl-CoA + Electron-transferring flavoprotein <=> Crotonoyl-CoA + Reduced electron-transferring flavoprotein + CO2 (R02488, EC 1.3.8.6). Catalysed by glutaryl-CoA dehydrogenase: GCDH (103234000).
L-2-Aminoadipate <=> 2-Oxoadipate. L-2-Aminoadipate + 2-Oxoglutarate <=> 2-Oxoadipate + L-Glutamate (R01939, EC 2.6.1.39). Catalysed by kynurenine/2-aminoadipate aminotransferase: AADAT (103236521).
Glycine <=> L-Serine. 5,10-Methylenetetrahydrofolate + Glycine + H2O <=> Tetrahydrofolate + L-Serine (R00945, EC 2.1.2.1). Catalysed by glycine hydroxymethyltransferase: SHMT2 (103238558), SHMT1 (103242492).
L-Serine <=> Hydroxypyruvate. L-Serine + Glyoxylate <=> Hydroxypyruvate + Glycine (R00588, EC 2.6.1.45). Catalysed by alanine-glyoxylate transaminase / serine-glyoxylate transaminase / serine-pyruvate transaminase: AGXT (103218227).
Hydroxypyruvate <=> D-Glycerate. D-Glycerate + NAD+ <=> Hydroxypyruvate + NADH + H+ (R01388, EC 1.1.1.81). Catalysed by glyoxylate/hydroxypyruvate reductase: GRHPR (103219183).
D-Glycerate <=> 2-Phospho-D-glycerate. D-Glycerate + ATP <=> 2-Phospho-D-glycerate + ADP (R08572, EC 2.7.1.165). Catalysed by glycerate 2-kinase: GLYCTK (103227725).
2-Phospho-D-glycerate <=> Phosphoenolpyruvate. 2-Phospho-D-glycerate <=> Phosphoenolpyruvate + H2O (R00658, EC 4.2.1.11). Catalysed by enolase 1/2/3: ENO4 (103216571), ENO2 (103218486), ENO1 (103225651), ENO3 (103242214).
5-Carboxy-2-pentenoyl-CoA <=> (3S)-3-Hydroxyadipyl-CoA. 5-Carboxy-2-pentenoyl-CoA + H2O <=> (3S)-3-Hydroxyadipyl-CoA (R06942, EC 4.2.1.17). Catalysed by enoyl-CoA hydratase: ECHS1; enoyl-CoA hydratase / 3-hydroxyacyl-CoA dehydrogenase / 3,2-trans-enoyl-CoA isomerase: EHHADH; enoyl-CoA hydratase / long-chain 3-hydroxyacyl-CoA dehydrogenase: HADHA.
(3S)-3-Hydroxyadipyl-CoA <=> 3-Oxoadipyl-CoA. (3S)-3-Hydroxyadipyl-CoA + NAD+ <=> 3-Oxoadipyl-CoA + NADH + H+ (R06941, EC 1.1.1.35). Catalysed by 3-hydroxyacyl-CoA dehydrogenase: HADH; enoyl-CoA hydratase / 3-hydroxyacyl-CoA dehydrogenase / 3,2-trans-enoyl-CoA isomerase: EHHADH.
Oxaloacetate <=> L-Aspartate. L-Aspartate + 2-Oxoglutarate <=> Oxaloacetate + L-Glutamate (R00355, EC 2.6.1.1). Catalysed by aspartate aminotransferase, cytoplasmic: GOT1L1 (103215634), GOT1 (103216369); aspartate aminotransferase, mitochondrial: GOT2 (103233093).
Pyruvate <=> L-Alanine. L-Alanine + 2-Oxoglutarate <=> Pyruvate + L-Glutamate (R00258, EC 2.6.1.2). Catalysed by alanine transaminase: GPT2 (103232234), GPT (103237635).
Acetate <=> Acetyl-CoA. ATP + Acetate + CoA <=> AMP + Diphosphate + Acetyl-CoA (R00235, EC 6.2.1.1). Catalysed by acetyl-CoA synthetase: ACSS1 (103247057), ACSS2 (103248862).
Formate + Tetrahydrofolate <=> 10-Formyltetrahydrofolate. Tetrahydrofolate + Formate + ATP <=> ADP + Orthophosphate + 10-Formyltetrahydrofolate (R00943, EC 6.3.4.3). Catalysed by methylenetetrahydrofolate dehydrogenase (NADP+) / methenyltetrahydrofolate cyclohydrolase / formyltetrahydrofolate synthetase: MTHFD1 (103229163).
10-Formyltetrahydrofolate <=> 5,10-Methenyltetrahydrofolate. 5,10-Methenyltetrahydrofolate + H2O <=> 10-Formyltetrahydrofolate + H+ (R01655, EC 3.5.4.9). Catalysed by methylenetetrahydrofolate dehydrogenase (NADP+) / methenyltetrahydrofolate cyclohydrolase / formyltetrahydrofolate synthetase: MTHFD1.
5,10-Methenyltetrahydrofolate <=> 5,10-Methylenetetrahydrofolate. 5,10-Methylenetetrahydrofolate + NADP+ <=> 5,10-Methenyltetrahydrofolate + NADPH (R01220, EC 1.5.1.5). Catalysed by methylenetetrahydrofolate dehydrogenase (NADP+) / methenyltetrahydrofolate cyclohydrolase / formyltetrahydrofolate synthetase: MTHFD1.
(2R)-3-Sulfolactate <=> 3-Sulfopyruvate. (2R)-3-Sulfolactate + NAD+ <=> 3-Sulfopyruvate + NADH + H+ (R07136, EC 1.1.1.37). Catalysed by malate dehydrogenase: MDH1; malate dehydrogenase: MDH2.
3-Oxopropanoate <=> Acetyl-CoA. 3-Oxopropanoate + CoA + NAD+ <=> Acetyl-CoA + CO2 + NADH + H+ (R00705, EC 1.2.1.18, 1.2.1.27). Catalysed by malonate-semialdehyde dehydrogenase (acetylating) / methylmalonate-semialdehyde dehydrogenase: ALDH6A1 (103229318).
3-Oxopropanoate <=> Acetyl-CoA. 3-Oxopropanoate + CoA + NADP+ <=> Acetyl-CoA + CO2 + NADPH + H+ (R00706, EC 1.2.1.18). Catalysed by malonate-semialdehyde dehydrogenase (acetylating) / methylmalonate-semialdehyde dehydrogenase: ALDH6A1.
Glycerone <=> Glycerone phosphate. ATP + Glycerone <=> ADP + Glycerone phosphate (R01011, EC 2.7.1.29). Catalysed by triose/dihydroxyacetone kinase / FAD-AMP lyase (cyclizing): TKFC (103234474).
D-Fructose 6-phosphate <=> D-Fructose 1,6-bisphosphate. ATP + D-Fructose 6-phosphate <=> ADP + D-Fructose 1,6-bisphosphate (R00756, EC 2.7.1.11). Catalysed by 6-phosphofructokinase 1: PFKL (103219799), PFKP (103237780), PFKM (103238217).
(S)-Malate <=> Pyruvate + CO2. (S)-Malate + NADP+ <=> Pyruvate + CO2 + NADPH + H+ (R00216, EC 1.1.1.40). Catalysed by malate dehydrogenase (oxaloacetate-decarboxylating)(NADP+): ME1 (103240017), ME3 (103248173).
Sulfate <=> Adenylyl sulfate. ATP + Sulfate <=> Diphosphate + Adenylyl sulfate (R00529, EC 2.7.7.4). Catalysed by 3'-phosphoadenosine 5'-phosphosulfate synthase: PAPSS2 (103216205), PAPSS1 (103236083).
Adenylyl sulfate <=> 3'-Phosphoadenylyl sulfate. ATP + Adenylyl sulfate <=> ADP + 3'-Phosphoadenylyl sulfate (R00509, EC 2.7.1.25). Catalysed by 3'-phosphoadenosine 5'-phosphosulfate synthase: PAPSS2, PAPSS1.
Acetaldehyde <=> Acetate. Acetaldehyde + NAD+ + H2O <=> Acetate + NADH + H+ (R00710, EC 1.2.1.3). Catalysed by aldehyde dehydrogenase (NAD+): ALDH1B1 (103219169), ALDH16A1 (103235037), ALDH2 (103239134), ALDH3A2 (103242517); aldehyde dehydrogenase family 9 member A1: ALDH9A1 (103230676); aldehyde dehydrogenase family 7 member A1: ALDH7A1 (103245164).
Acetaldehyde <=> Acetate. Acetaldehyde + NADP+ + H2O <=> Acetate + NADPH + H+ (R00711, EC 1.2.1.5). Catalysed by aldehyde dehydrogenase (NAD(P)+): ALDH3B1 (103216001), ALDH3B2 (103216342), ALDH3A1 (103242519).
Ethylene oxide <=> Ethylene glycol. Ethylene oxide + H2O <=> Ethylene glycol (R05842, EC 3.3.2.10). Catalysed by soluble epoxide hydrolase / lipid-phosphate phosphatase: EPHX2 (103215526).
Glycolate <=> Glyoxylate. Glycolate + NADP+ <=> Glyoxylate + NADPH + H+ (R00465, EC 1.1.1.79). Catalysed by glyoxylate/hydroxypyruvate reductase: GRHPR.
Glycolate <=> Glyoxylate. Glycolate + Oxygen <=> Glyoxylate + Hydrogen peroxide (R00475, EC 1.1.3.15). Catalysed by (S)-2-hydroxy-acid oxidase: HAO2 (103224111), HAO1 (103246682).
Succinate <=> Succinyl-CoA. ITP + Succinate + CoA <=> IDP + Orthophosphate + Succinyl-CoA (R00727, EC 6.2.1.4). Catalysed by succinyl-CoA synthetase alpha subunit: SUCLG1 (103219966); succinyl-CoA synthetase beta subunit: SUCLA2 (103214398), SUCLG2 (103227863).
Fumarate + Acetoacetate <=> 4-Fumarylacetoacetate. Acetoacetate + Fumarate <=> 4-Fumarylacetoacetate + H2O (R01364, EC 3.7.1.2). Catalysed by fumarylacetoacetase: FAH (103245223).
Pyruvate <=> Phosphoenolpyruvate. ATP + Pyruvate <=> ADP + Phosphoenolpyruvate (R00200, EC 2.7.1.40). Catalysed by pyruvate kinase: 103217002, PKM (103246072).
Pyruvate <=> Acetyl-CoA. Pyruvate + CoA + NAD+ <=> Acetyl-CoA + CO2 + NADH + H+ (R00209, EC 1.2.1.104). Catalysed by pyruvate dehydrogenase E1 component subunit alpha: PDHA1 (103231682), PDHA2 (103235992); pyruvate dehydrogenase E1 component subunit beta: PDHB (103227812); dihydrolipoyl dehydrogenase: DLD (103226725); pyruvate dehydrogenase E2 component (dihydrolipoyllysine-residue acetyltransferase): DLAT (103248460).
Succinate semialdehyde <=> Succinate. Succinate semialdehyde + NAD+ + H2O <=> Succinate + NADH + H+ (R00713, EC 1.2.1.24). Catalysed by succinate-semialdehyde dehydrogenase: ALDH5A1 (103222054).
Oxaloacetate <=> Phosphoenolpyruvate. GTP + Oxaloacetate <=> GDP + Phosphoenolpyruvate + CO2 (R00431, EC 4.1.1.32). Catalysed by phosphoenolpyruvate carboxykinase (GTP): PCK2 (103228704), PCK1 (103243712).
Oxaloacetate <=> Phosphoenolpyruvate. ITP + Oxaloacetate <=> IDP + Phosphoenolpyruvate + CO2 (R00726, EC 4.1.1.32). Catalysed by phosphoenolpyruvate carboxykinase (GTP): PCK2, PCK1.
L-Glutamate <=> 2-Oxoglutarate. L-Glutamate + NAD+ + H2O <=> 2-Oxoglutarate + Ammonia + NADH + H+ (R00243, EC 1.4.1.3). Catalysed by glutamate dehydrogenase (NAD(P)+): 103215856, GLUD1.
2-Oxoglutarate <=> Succinyl-CoA. 2-Oxoglutarate + CoA + NAD+ <=> Succinyl-CoA + CO2 + NADH + H+ (R08549, EC 1.2.1.105). Catalysed by 2-oxoglutarate dehydrogenase E1 component: OGDHL (103215824), OGDH (103226133); dihydrolipoyl dehydrogenase: DLD; 2-oxoglutarate dehydrogenase E2 component (dihydrolipoamide succinyltransferase): DLST (103229338).
L-Glutamate <=> 4-Aminobutanoate. L-Glutamate <=> 4-Aminobutanoate + CO2 (R00261, EC 4.1.1.15). Catalysed by glutamate decarboxylase: GAD1 (103217294), GAD2 (103238027).
4-Aminobutanoate <=> Succinate semialdehyde. 4-Aminobutanoate + 2-Oxoglutarate <=> Succinate semialdehyde + L-Glutamate (R01648, EC 2.6.1.19). Catalysed by 4-aminobutyrate aminotransferase / (S)-3-amino-2-methylpropionate transaminase: ABAT (103227954).
L-Glutamate <=> L-Glutamyl-tRNA(Glu). tRNA(Glu) + L-Glutamate + ATP <=> L-Glutamyl-tRNA(Glu) + Diphosphate + AMP (R05578, EC 6.1.1.17). Catalysed by glutamyl-tRNA synthetase: EARS2 (103229732); bifunctional glutamyl/prolyl-tRNA synthetase: EPRS1 (103230068).
5-Aminolevulinate <=> Porphobilinogen. 2 5-Aminolevulinate <=> Porphobilinogen + 2 H2O (R00036, EC 4.2.1.24). Catalysed by porphobilinogen synthase: ALAD (103218987).
Porphobilinogen <=> Hydroxymethylbilane. 4 Porphobilinogen + H2O <=> Hydroxymethylbilane + 4 Ammonia (R00084, EC 2.5.1.61). Catalysed by hydroxymethylbilane synthase: HMBS (103248618).
Hydroxymethylbilane <=> Uroporphyrinogen III. Hydroxymethylbilane <=> Uroporphyrinogen III + H2O (R03165, EC 4.2.1.75). Catalysed by uroporphyrinogen-III synthase: UROS (103216678).
Isocitrate <=> 2-Oxoglutarate. Isocitrate + NAD+ <=> 2-Oxoglutarate + CO2 + NADH + H+ (R00709, EC 1.1.1.41). Catalysed by isocitrate dehydrogenase (NAD+): IDH3B (103215621), IDH3G (103232801), IDH3A (103245258).
3-Phospho-D-glycerate <=> 3-Phosphonooxypyruvate. 3-Phospho-D-glycerate + NAD+ <=> 3-Phosphonooxypyruvate + NADH + H+ (R01513, EC 1.1.1.95). Catalysed by D-3-phosphoglycerate dehydrogenase / 2-oxoglutarate reductase: PHGDH (103224094).
D-Ribose 5-phosphate <=> 5-Phospho-alpha-D-ribose 1-diphosphate. ATP + D-Ribose 5-phosphate <=> AMP + 5-Phospho-alpha-D-ribose 1-diphosphate (R01049, EC 2.7.6.1). Catalysed by ribose-phosphate pyrophosphokinase: PRPS1L1 (103226424), PRPS2 (103231598), PRPS1 (103232458).
L-Pipecolate <=> (S)-2,3,4,5-Tetrahydropyridine-2-carboxylate. L-Pipecolate + Oxygen <=> (S)-2,3,4,5-Tetrahydropyridine-2-carboxylate + Hydrogen peroxide (R02204, EC 1.5.3.7). Catalysed by sarcosine oxidase / L-pipecolate oxidase: PIPOX (103242642).
L-2-Aminoadipate 6-semialdehyde <=> L-2-Aminoadipate. L-2-Aminoadipate 6-semialdehyde + NAD+ + H2O <=> L-2-Aminoadipate + NADH + H+ (R03102, EC 1.2.1.31). Catalysed by aldehyde dehydrogenase family 7 member A1: ALDH7A1.
L-2-Aminoadipate 6-semialdehyde <=> L-2-Aminoadipate. L-2-Aminoadipate 6-semialdehyde + NADP+ + H2O <=> L-2-Aminoadipate + NADPH + H+ (R03103, EC 1.2.1.31). Catalysed by aldehyde dehydrogenase family 7 member A1: ALDH7A1.
L-Serine <=> 5,10-Methylenetetrahydromethanopterin. L-Serine + 5,6,7,8-Tetrahydromethanopterin <=> 5,10-Methylenetetrahydromethanopterin + Glycine + H2O (R09099, EC 2.1.2.1). Catalysed by glycine hydroxymethyltransferase: SHMT2, SHMT1.
2-Phospho-D-glycerate <=> 3-Phospho-D-glycerate (R01518, EC 5.4.2.11). Catalysed by 2,3-bisphosphoglycerate-dependent phosphoglycerate mutase: 103216341, PGAM1 (103216807), 103226062, PGAM2 (103226147), 103227967, 103230363, 103231516; bisphosphoglycerate/phosphoglycerate mutase: BPGM (103226934).
alpha-D-Glucose 6-phosphate <=> beta-D-Fructose 6-phosphate (R02740, EC 5.3.1.9). Catalysed by glucose-6-phosphate isomerase: GPI.
Homogentisate <=> 4-Maleylacetoacetate. Homogentisate + Oxygen <=> 4-Maleylacetoacetate (R02519, EC 1.13.11.5). Catalysed by homogentisate 1,2-dioxygenase: HGD (103228204).
4-Maleylacetoacetate <=> 4-Fumarylacetoacetate (R03181, EC 5.2.1.2). Catalysed by maleylacetoacetate isomerase: GSTZ1 (103229386).
3-Fumarylpyruvate <=> Fumarate + Pyruvate. 3-Fumarylpyruvate + H2O <=> Fumarate + Pyruvate (R01085, EC 3.7.1.5). Catalysed by acylpyruvate hydrolase: FAHD1 (103226357).
Gentisate aldehyde <=> 2,5-Dihydroxybenzoate. 2,5-Dihydroxybenzoate + Hydrogen peroxide <=> Gentisate aldehyde + Oxygen + H2O (R02657, EC 1.2.3.1). Catalysed by aldehyde oxidase: 103217611, 103217617, 103217619.
S-(Hydroxymethyl)glutathione <=> S-Formylglutathione. S-(Hydroxymethyl)glutathione + NAD+ <=> S-Formylglutathione + NADH + H+ (R06983, EC 1.1.1.284). Catalysed by S-(hydroxymethyl)glutathione dehydrogenase / alcohol dehydrogenase: ADH5 (103236693).
S-Formylglutathione <=> Formate. S-Formylglutathione + H2O <=> Formate + Glutathione (R00527, EC 3.1.2.12). Catalysed by S-formylglutathione hydrolase: ESD (103214393).
5-Methyltetrahydrofolate <=> 5,10-Methylenetetrahydrofolate. 5-Methyltetrahydrofolate + NADP+ <=> 5,10-Methylenetetrahydrofolate + NADPH + H+ (R01224, EC 1.5.1.53). Catalysed by methylenetetrahydrofolate reductase (NADPH): MTHFR (103225598).
D-Gluconic acid <=> 6-Phospho-D-gluconate. ATP + D-Gluconic acid <=> ADP + 6-Phospho-D-gluconate (R01737, EC 2.7.1.12). Catalysed by gluconokinase: IDNK (103219662).
Xanthine <=> Urate. Xanthine + NAD+ + H2O <=> Urate + NADH + H+ (R02103, EC 1.17.1.4). Catalysed by xanthine dehydrogenase/oxidase: XDH (103220539).
Urate <=> 5-Hydroxyisourate. Urate + Oxygen + H2O <=> 5-Hydroxyisourate + Hydrogen peroxide (R02106, EC 1.7.3.3). Catalysed by urate oxidase: 103224536.
5-Hydroxyisourate <=> 5-Hydroxy-2-oxo-4-ureido-2,5-dihydro-1H-imidazole-5-carboxylate. 5-Hydroxyisourate + H2O <=> 5-Hydroxy-2-oxo-4-ureido-2,5-dihydro-1H-imidazole-5-carboxylate (R06601, EC 3.5.2.17). Catalysed by 5-hydroxyisourate hydrolase: 103233504.
Allantoate <=> (S)-Ureidoglycolate + Urea. Allantoate + H2O <=> (S)-Ureidoglycolate + Urea (R02422, EC 3.5.3.4). Catalysed by allantoicase: ALLC (103220910).
Ammonia <=> L-Glutamine. ATP + L-Glutamate + Ammonia <=> ADP + Orthophosphate + L-Glutamine (R00253, EC 6.3.1.2). Catalysed by glutamine synthetase: GLUL (103230475).
1,3,7-Trimethyluric acid <=> 3,6,8-Trimethylallantoin. 1,3,7-Trimethyluric acid + Oxygen + 2 H2O <=> 3,6,8-Trimethylallantoin + CO2 + Hydrogen peroxide (R07981, EC 1.7.3.3). Catalysed by urate oxidase: 103224536.
3'-Phosphoadenylyl sulfate <=> Adenylyl sulfate. 3'-Phosphoadenylyl sulfate + H2O <=> Adenylyl sulfate + Orthophosphate (R00508, EC 3.1.3.7). Catalysed by 3'(2'), 5'-bisphosphate nucleotidase: BPNT1 (103230067); Golgi-resident PAP phosphatase: BPNT2 (103236835).
Sulfite <=> Sulfate. Sulfite + Oxygen + H2O <=> Sulfate + Hydrogen peroxide (R00533, EC 1.8.3.1). Catalysed by sulfite oxidase: SUOX (103238498).
Hydrogen sulfide <=> S-Sulfanylglutathione. Hydrogen sulfide + Glutathione + Quinone <=> S-Sulfanylglutathione + Hydroquinone (R11929, EC 1.8.5.8). Catalysed by eukaryotic sulfide quinone oxidoreductase: SQOR (103245691).
S-Sulfanylglutathione <=> Sulfite. S-Sulfanylglutathione + Oxygen + H2O <=> Glutathione + Sulfite (R08678, EC 1.13.11.18). Catalysed by sulfur dioxygenase: ETHE1 (103234782).
Methanethiol <=> Hydrogen sulfide. Methanethiol + Oxygen + H2O <=> Hydrogen sulfide + Formaldehyde + Hydrogen peroxide (R01851, EC 1.8.3.4). Catalysed by methanethiol oxidase: SELENBP1 (103224035).
Thiosulfate <=> Sulfite. Thiosulfate + Cyanide ion <=> Sulfite + Thiocyanate (R01931, EC 2.8.1.1). Catalysed by thiosulfate/3-mercaptopyruvate sulfurtransferase: TST (103223262), MPST (103223263).
Carbamoyl phosphate <=> Ammonia + CO2. 2 ATP + Ammonia + CO2 + H2O <=> 2 ADP + Orthophosphate + Carbamoyl phosphate (R00149, EC 6.3.4.16). Catalysed by carbamoyl-phosphate synthase (ammonia): CPS1 (103217763).
D-Glucose 1-phosphate <=> UDP-glucose. UTP + D-Glucose 1-phosphate <=> Diphosphate + UDP-glucose (R00289, EC 2.7.7.9). Catalysed by UTP--glucose-1-phosphate uridylyltransferase: UGP2 (103220171).
UDP-glucose <=> UDP-glucuronate. UDP-glucose + H2O + 2 NAD+ <=> UDP-glucuronate + 2 NADH + 2 H+ (R00286, EC 1.1.1.22). Catalysed by UDPglucose 6-dehydrogenase: UGDH (103246199).
O-Phospho-L-serine <=> L-Serine. O-Phospho-L-serine + H2O <=> L-Serine + Orthophosphate (R00582, EC 3.1.3.3). Catalysed by phosphoserine phosphatase: PSPH (103226035).
Ethanol <=> Acetaldehyde. Ethanol + NADP+ <=> Acetaldehyde + NADPH + H+ (R00746, EC 1.1.1.2). Catalysed by alcohol dehydrogenase (NADP+): AKR1A1 (103224909).
Ethanol <=> Acetaldehyde. Ethanol + NAD+ <=> Acetaldehyde + NADH + H+ (R00754, EC 1.1.1.1). Catalysed by S-(hydroxymethyl)glutathione dehydrogenase / alcohol dehydrogenase: ADH5.
D-Fructose <=> D-Fructose 1-phosphate. ATP + D-Fructose <=> ADP + D-Fructose 1-phosphate (R00866, EC 2.7.1.3). Catalysed by ketohexokinase: KHK (103220615).
D-Fructose 1-phosphate <=> Glycerone phosphate. D-Fructose 1-phosphate <=> Glycerone phosphate + D-Glyceraldehyde (R02568, EC 4.1.2.13). Catalysed by fructose-bisphosphate aldolase, class I: ALDOB, ALDOA, ALDOC.
alpha-D-Glucose <=> beta-D-Glucose (R01602, EC 5.1.3.3). Catalysed by aldose 1-epimerase: GALM (103220452).
D-Glucono-1,5-lactone <=> D-Gluconic acid. D-Glucono-1,5-lactone + H2O <=> D-Gluconic acid (R01519, EC 3.1.1.17). Catalysed by gluconolactonase: RGN (103231878).
beta-D-Glucose <=> beta-D-Glucose 6-phosphate. ATP + beta-D-Glucose <=> ADP + beta-D-Glucose 6-phosphate (R01600, EC 2.7.1.1, 2.7.1.2). Catalysed by hexokinase: HK1 (103216074), HKDC1 (103216076), HK2 (103220012), HK3 (103245036); glucokinase: GCK (103226145).
beta-D-Glucose <=> beta-D-Glucose 6-phosphate. beta-D-Glucose + ADP <=> beta-D-Glucose 6-phosphate + AMP (R09086, EC 2.7.1.147). Catalysed by ADP-dependent glucokinase: ADPGK (103245364).
alpha-D-Glucose <=> alpha-D-Glucose 6-phosphate. ATP + alpha-D-Glucose <=> ADP + alpha-D-Glucose 6-phosphate (R01786, EC 2.7.1.1, 2.7.1.2). Catalysed by hexokinase: HK1, HKDC1, HK2, HK3; glucokinase: GCK.
alpha-D-Glucose <=> alpha-D-Glucose 6-phosphate. alpha-D-Glucose + ADP <=> alpha-D-Glucose 6-phosphate + AMP (R09085, EC 2.7.1.147). Catalysed by ADP-dependent glucokinase: ADPGK.
D-Glucose 1-phosphate <=> alpha-D-Glucose 6-phosphate (R00959, EC 5.4.2.2). Catalysed by phosphoglucomutase: PGM1 (103224690); phosphoglucomutase / phosphopentomutase: PGM2 (103246223).
Butanoyl-CoA <=> Crotonoyl-CoA. Butanoyl-CoA + FAD <=> FADH2 + Crotonoyl-CoA (R01175, EC 1.3.8.1). Catalysed by butyryl-CoA dehydrogenase: ACADS (103239266).
Benzoyl phosphate <=> Benzoate. Benzoyl phosphate + H2O <=> Benzoate + Orthophosphate (R01421, EC 3.6.1.7). Catalysed by acylphosphatase: ACYP2 (103220259), ACYP1 (103229348).
Pyridoxal <=> 4-Pyridoxate. Pyridoxal + Oxygen + H2O <=> 4-Pyridoxate + Hydrogen peroxide (R01709, EC 1.2.3.1). Catalysed by aldehyde oxidase: 103217611, 103217617, 103217619.
Pyridoxamine <=> Pyridoxal. Pyridoxamine + H2O + Oxygen <=> Pyridoxal + Ammonia + Hydrogen peroxide (R01710, EC 1.4.3.5). Catalysed by pyridoxamine 5'-phosphate oxidase: PNPO (103243588).
Pyridoxine <=> Pyridoxal. Pyridoxine + Oxygen <=> Pyridoxal + Hydrogen peroxide (R01711, EC 1.4.3.5). Catalysed by pyridoxamine 5'-phosphate oxidase: PNPO.
(S)-Lactate <=> Pyruvate. (S)-Lactate + NAD+ <=> Pyruvate + NADH + H+ (R00703, EC 1.1.1.27). Catalysed by L-lactate dehydrogenase: 103217070, LDHB (103218738), LDHAL6A (103239109), LDHA (103239176), LDHC (103239190), LDHAL6B (103245546).
epsilon-Caprolactone <=> 6-Hydroxyhexanoic acid. epsilon-Caprolactone + H2O <=> 6-Hydroxyhexanoic acid (R03751, EC 3.1.1.17). Catalysed by gluconolactonase: RGN.
6-Hydroxyhexanoic acid <=> Adipate semialdehyde. 6-Hydroxyhexanoic acid + NADP+ <=> Adipate semialdehyde + NADPH + H+ (R05231, EC 1.1.1.2). Catalysed by alcohol dehydrogenase (NADP+): AKR1A1.
3-Hydroxy-3-(4-methylpent-3-en-1-yl)glutaryl-CoA <=> 7-Methyl-3-oxo-6-octenoyl-CoA. 3-Hydroxy-3-(4-methylpent-3-en-1-yl)glutaryl-CoA <=> 7-Methyl-3-oxo-6-octenoyl-CoA + Acetate (R08090, EC 4.1.3.4). Catalysed by hydroxymethylglutaryl-CoA lyase: HMGCL (103225387), HMGCLL1 (103243989).
3-Hydroxy-5-methylhex-4-enoyl-CoA <=> 5-Methyl-3-oxo-4-hexenoyl-CoA. 3-Hydroxy-5-methylhex-4-enoyl-CoA + NAD+ <=> 5-Methyl-3-oxo-4-hexenoyl-CoA + NADH + H+ (R08094, EC 1.1.1.35). Catalysed by 3-hydroxyacyl-CoA dehydrogenase: HADH.
O-Phospho-L-serine <=> 3-Phosphonooxypyruvate. O-Phospho-L-serine + 2-Oxoglutarate <=> 3-Phosphonooxypyruvate + L-Glutamate (R04173, EC 2.6.1.52). Catalysed by phosphoserine aminotransferase: PSAT1 (103219627).
Protoanemonin <=> cis-Acetylacrylate. Protoanemonin + H2O <=> cis-Acetylacrylate (R05510, EC 3.1.1.45). Catalysed by carboxymethylenebutenolidase: CMBL (103215002).
cis-4-Carboxymethylenebut-2-en-4-olide <=> 2-Maleylacetate. cis-4-Carboxymethylenebut-2-en-4-olide + H2O <=> 2-Maleylacetate (R03893, EC 3.1.1.45). Catalysed by carboxymethylenebutenolidase: CMBL.
Chloroacetaldehyde <=> Chloroacetic acid. Chloroacetaldehyde + NAD+ + H2O <=> Chloroacetic acid + NADH + H+ (R05286, EC 1.2.1.3). Catalysed by aldehyde dehydrogenase (NAD+): ALDH1B1, ALDH16A1, ALDH2, ALDH3A2.
trans-3-Chloro-2-propene-1-ol <=> trans-3-Chloroallyl aldehyde. trans-3-Chloro-2-propene-1-ol + NAD+ <=> trans-3-Chloroallyl aldehyde + NADH + H+ (R05233, EC 1.1.1.1). Catalysed by S-(hydroxymethyl)glutathione dehydrogenase / alcohol dehydrogenase: ADH5.
trans-3-Chloroallyl aldehyde <=> trans-3-Chloroacrylic acid. trans-3-Chloroallyl aldehyde + H2O <=> trans-3-Chloroacrylic acid + 2 H+ (R05237, EC 1.2.1.3). Catalysed by aldehyde dehydrogenase (NAD+): ALDH1B1, ALDH16A1, ALDH2, ALDH3A2.
cis-3-Chloro-2-propene-1-ol <=> cis-3-Chloroallyl aldehyde. cis-3-Chloro-2-propene-1-ol + NAD+ <=> cis-3-Chloroallyl aldehyde + NADH + H+ (R05234, EC 1.1.1.1). Catalysed by S-(hydroxymethyl)glutathione dehydrogenase / alcohol dehydrogenase: ADH5.
cis-3-Chloroallyl aldehyde <=> cis-3-Chloroacrylic acid. cis-3-Chloroallyl aldehyde + H2O <=> cis-3-Chloroacrylic acid + 2 H+ (R05238, EC 1.2.1.3). Catalysed by aldehyde dehydrogenase (NAD+): ALDH1B1, ALDH16A1, ALDH2, ALDH3A2.
Phenylacetaldehyde <=> Phenylacetic acid. Phenylacetaldehyde + NAD+ + H2O <=> Phenylacetic acid + NADH + H+ (R02536, EC 1.2.1.5). Catalysed by aldehyde dehydrogenase (NAD(P)+): ALDH3B1, ALDH3B2, ALDH3A1.
Phenylacetaldehyde <=> Phenylacetic acid. Phenylacetaldehyde + NADP+ + H2O <=> Phenylacetic acid + NADPH + H+ (R02537, EC 1.2.1.5). Catalysed by aldehyde dehydrogenase (NAD(P)+): ALDH3B1, ALDH3B2, ALDH3A1.
cis-2-Chloro-4-carboxymethylenebut-2-en-1,4-olide <=> 2-Chloromaleylacetate. cis-2-Chloro-4-carboxymethylenebut-2-en-1,4-olide + H2O <=> 2-Chloromaleylacetate (R05511, EC 3.1.1.45). Catalysed by carboxymethylenebutenolidase: CMBL.
trans-4-Carboxymethylenebut-2-en-4-olide <=> 2-Maleylacetate. trans-4-Carboxymethylenebut-2-en-4-olide + H2O <=> 2-Maleylacetate (R06838, EC 3.1.1.45). Catalysed by carboxymethylenebutenolidase: CMBL.
2,5-Dichloro-carboxymethylenebut-2-en-4-olide <=> 2,5-Dichloro-4-oxohex-2-enedioate. 2,5-Dichloro-carboxymethylenebut-2-en-4-olide + H2O <=> 2,5-Dichloro-4-oxohex-2-enedioate (R06835, EC 3.1.1.45). Catalysed by carboxymethylenebutenolidase: CMBL.
1-Hydroxymethylnaphthalene <=> 1-Naphthaldehyde. 1-Hydroxymethylnaphthalene + NAD+ <=> 1-Naphthaldehyde + NADH + H+ (R06917, EC 1.1.1.1). Catalysed by S-(hydroxymethyl)glutathione dehydrogenase / alcohol dehydrogenase: ADH5.
(2-Naphthyl)methanol <=> 2-Naphthaldehyde. (2-Naphthyl)methanol + NAD+ <=> 2-Naphthaldehyde + NADH + H+ (R06927, EC 1.1.1.1). Catalysed by S-(hydroxymethyl)glutathione dehydrogenase / alcohol dehydrogenase: ADH5.
2,4-Diamino-6-nitrotoluene <=> 4-Acetamido-2-amino-6-nitrotoluene. 2,4-Diamino-6-nitrotoluene + Acetyl-CoA <=> 4-Acetamido-2-amino-6-nitrotoluene + CoA (R08036, EC 2.3.1.5). Catalysed by arylamine N-acetyltransferase: NAT1 (103215401), NAT2 (103215403).
5-Fluoromuconolactone <=> 2-Maleylacetate. 5-Fluoromuconolactone + H2O <=> 2-Maleylacetate + Hydrofluoric acid (R08120, EC 3.1.1.45). Catalysed by carboxymethylenebutenolidase: CMBL.
4-Fluoromuconolactone <=> 2-Maleylacetate. 4-Fluoromuconolactone + H2O <=> 2-Maleylacetate + Hydrofluoric acid (R08121, EC 3.1.1.45). Catalysed by carboxymethylenebutenolidase: CMBL.
L-Fucose <=> L-Fucono-1,5-lactone. L-Fucose + NAD+ <=> L-Fucono-1,5-lactone + NADH + H+ (R08926, EC 1.1.1.122). Catalysed by D-threo-aldose 1-dehydrogenase: HSD17B14 (103234998).
L-Fuconate <=> 2-Dehydro-3-deoxy-L-fuconate. L-Fuconate <=> 2-Dehydro-3-deoxy-L-fuconate + H2O (R03688, EC 4.2.1.68). Catalysed by L-fuconate dehydratase: ENOSF1 (103222679).
2,3,5-Trichlorodienelactone <=> 2,3,5-Trichloromaleylacetate. 2,3,5-Trichlorodienelactone + H2O <=> 2,3,5-Trichloromaleylacetate (R09136, EC 3.1.1.45). Catalysed by carboxymethylenebutenolidase: CMBL.
3-Chloro-2-methyldienelactone <=> 3-Chloro-2-methylmaleylacetate. 3-Chloro-2-methyldienelactone + H2O <=> 3-Chloro-2-methylmaleylacetate (R09220, EC 3.1.1.45). Catalysed by carboxymethylenebutenolidase: CMBL.
2-Chloro-5-methyl-cis-dienelactone <=> 2-Chloro-5-methylmaleylacetate. 2-Chloro-5-methyl-cis-dienelactone + H2O <=> 2-Chloro-5-methylmaleylacetate (R09222, EC 3.1.1.45). Catalysed by carboxymethylenebutenolidase: CMBL.

[Other genes on the map]
AMACR (103215110): alpha-methylacyl-CoA racemase [K01796; EC 5.1.99.4]
FUOM (103245969): fucose mutarotase [K02431; EC 5.1.3.29]
PDHX (103237844): pyruvate dehydrogenase complex component X [K13997]

[Modules complete in this genome]
Pentose phosphate pathway (Pentose phosphate cycle) (M00004)
Pentose phosphate pathway, oxidative phase, glucose-6P => ribulose-5P (M00006)
Pentose phosphate pathway, non-oxidative phase, fructose-6P => ribose-5P (M00007)
